Fatty acid oxidation in Homo sapiens (part 3 of 3)
Subsystem of blankName (saracardoso/Metabolic_Models), a genome-scale metabolic model of Homo sapiens. It holds 455 reactions and 65 genes.

reaction | equation | compartment | EC | gene rule | PMID
MAR03507: RE3173R | H+ + NADPH + trans,cis,cis,cis,cis-2,12,15,18,21-tetracosapentaenoyl-CoA <-> 12,15,18,21-tetracosatetraenoyl-CoA + NADP+ | endoplasmic reticulum | - | ELOVL1 | 10970790
MAR03404: RE3120R | (5Z,8Z,11Z,14Z,17Z)-eicosapentaenoyl-CoA + H+ + malonyl-CoA -> CO2 + CoA + 3-oxo-docosa-7,10,13,16,19-all-cis-pentaenoyl-CoA | endoplasmic reticulum | 1.2.1.48 | ELOVL5 or ELOVL1 or ELOVL6 or ELOVL2 | 10970790
MAR03405: RE3121R | H+ + NADPH + 3-oxo-docosa-7,10,13,16,19-all-cis-pentaenoyl-CoA <-> NADP+ + 3(S)-hydroxy-docosa-7,10,13,16,19-all-cis-pentaenoyl-CoA | endoplasmic reticulum | 6.2.1.24 | ELOVL1 | 10970790
MAR03410: RE3122R | 3(S)-hydroxy-docosa-7,10,13,16,19-all-cis-pentaenoyl-CoA <-> H2O + 2-trans-7,10,13,16,19-all-cis-docosahexaenoyl-CoA | endoplasmic reticulum | 1.2.1.48 | ELOVL1 | 10970790
MAR03403: RE3119R | H+ + NADPH + 2-trans-7,10,13,16,19-all-cis-docosahexaenoyl-CoA <-> (7Z,10Z,13Z,16Z,19Z)-docosapentaenoyl-CoA + NADP+ | endoplasmic reticulum | 1.14.11.18 | ELOVL1 | 10970790
MAR03437: RE3147C | (4Z,7Z,10Z,13Z,16Z,19Z)-docosahexaenoyl-CoA + 3 H+ + NADPH -> (7Z,10Z,13Z,16Z)-docosatetraenoyl-CoA + NADP+ | cytosol | - | - | 10970790 Closed in the default model.
MAR03439: RE3148C | (7Z,10Z,13Z,16Z)-docosatetraenoyl-CoA + malonyl-CoA -> 3-oxo-tetracosa-9,12,15,18,21-all-cis-pentaenoyl-CoA + CO2 + CoA + H+ | cytosol | - | ELOVL5 or ELOVL4 or ELOVL6 or ELOVL2 | 10970790 Closed in the default model.
MAR03438: RE3147R | (4Z,7Z,10Z,13Z,16Z,19Z)-docosahexaenoyl-CoA + 3 H+ + NADPH <-> (7Z,10Z,13Z,16Z)-docosatetraenoyl-CoA + NADP+ | endoplasmic reticulum | - | ELOVL1 | 10970790
MAR03485: RE3161R | H+ + linoleoyl-CoA + malonyl-CoA -> CO2 + CoA + 3-oxoeicosa-cis,cis-11,14-dienoyl-CoA | endoplasmic reticulum | - | ELOVL5 or ELOVL1 or ELOVL6 or ELOVL2 | 10970790
MAR03487: RE3162R | H+ + NADPH + 3-oxoeicosa-cis,cis-11,14-dienoyl-CoA <-> NADP+ + (3S)-hydroxy-eicosa-cis,cis-11,14-dienoyl-CoA | endoplasmic reticulum | - | ELOVL1 | 10970790
MAR03490: RE3163R | (3S)-hydroxy-eicosa-cis,cis-11,14-dienoyl-CoA <-> H2O + trans,cis,cis-2,11,14-eicosatrienoyl-CoA | endoplasmic reticulum | - | ELOVL1 | 10970790
MAR03492: RE3164R | H+ + NADPH + trans,cis,cis-2,11,14-eicosatrienoyl-CoA <-> (11Z,14Z)-eicosadienoyl-CoA + NADP+ | endoplasmic reticulum | - | ELOVL1 | 10970790
MAR03494: RE3165R | dihomo-gamma-linolenoyl-CoA + H+ + malonyl-CoA -> CO2 + CoA + 3-oxo-docosa-cis,cis,cis-10,13,16-trienoyl-CoA | endoplasmic reticulum | - | ELOVL5 or ELOVL1 or ELOVL6 or ELOVL2 | 10970790
MAR03495: RE3166R | H+ + NADPH + 3-oxo-docosa-cis,cis,cis-10,13,16-trienoyl-CoA <-> NADP+ + 3(S)-hydroxy-10,13,16-all-cis-docosatrienoyl-CoA | endoplasmic reticulum | 6.2.1.3 | ELOVL1 | 10970790
MAR03496: RE3167R | 3(S)-hydroxy-10,13,16-all-cis-docosatrienoyl-CoA <-> H2O + trans,cis,cis,cis-2,10,13,16-docosatetraenoyl-CoA | endoplasmic reticulum | 1.3.1.70 | ELOVL1 | 10970790
MAR03497: RE3168R | H+ + NADPH + trans,cis,cis,cis-2,10,13,16-docosatetraenoyl-CoA <-> 10,13,16-docosatrienoyl-CoA + NADP+ | endoplasmic reticulum | 2.3.1.16 | ELOVL1 | 10970790
MAR04438: Transport of 2-Methylcrotonoyl Coenzyme A into Cytosol | tiglyl-CoA [mitochondria] <-> tiglyl-CoA [cytosol] | several | - | DBI | 20511713, 11859412, 16908521, 8001684
MAR04439: Transport of (R)-3-Hydroxybutanoyl Coenzyme A into Cytosol | (R)-3-hydroxybutanoyl-CoA [mitochondria] <-> (R)-3-hydroxybutanoyl-CoA [cytosol] | several | - | DBI | 20511713, 11859412, 16908521, 8001684
MAR04463: Transport of Decenoyl Carnitine into Extra Cellular Space | Decenoyl Carnitine [cytosol] -> Decenoyl Carnitine [extracellular] | several | - | - | 19720082 Closed in the default model.
MAR04659: Transport of Butyryl Carnitine into the Extra Cellular Space | O-butanoylcarnitine [cytosol] -> O-butanoylcarnitine [extracellular] | several | 1.1.1.62 | - | 19720082 Closed in the default model.
MAR04751: Transport of Octenoyl Carnitine into the Extra Cellular Space | Octenoyl Carnitine [cytosol] -> Octenoyl Carnitine [extracellular] | several | - | - | 12828998 Closed in the default model.
MAR04753: Transport of Octanoyl Carnitine into the Extra Cellular Space | L-octanoylcarnitine [cytosol] -> L-octanoylcarnitine [extracellular] | several | - | - | 19720082 Closed in the default model.
MAR04783: Transport of Decanoate (N-C10:0) into the E.R. by Diffusion | decanoic acid [cytosol] <-> decanoic acid [endoplasmic reticulum] | several | - | - | 20086080, 16829065, 19801636, 10446294
MAR06348: Fatty Acid Omega Oxidation (Mc10->W-Ohmc10), Endoplasmatic Reticulum | H+ + NADPH + O2 + decanoic acid -> H2O + NADP+ + W-Hydroxydecanoicacid | endoplasmic reticulum | - | CYP4F2 and CYP4F3 | -
MAR06724: Transport of W-Hydroxydecanoic Acid by Diffusion | W-Hydroxydecanoicacid [endoplasmic reticulum] <-> W-Hydroxydecanoicacid [cytosol] | several | - | - | 10331655, 11478366
MAR06376: Fatty Acid Omega Oxidation (W-Ohmc10->Dc10) | H2O + 2 NAD+ + W-Hydroxydecanoicacid -> 3 H+ + 2 NADH + Sebacicacid | cytosol | - | ALDH3A2 and ADH5 | -
MAR06804: Activation of Sebacic Acidd | ATP + CoA + Sebacicacid -> AMP + PPi + Sebacoyl Coenzyme A | cytosol | - | - | 16103133 Closed in the default model.
MAR06805: Transport of Sebacic Acid into Cytosol (Diffusion) | Sebacicacid [peroxisome] <-> Sebacicacid [cytosol] | several | - | - | 20086080, 16829065, 19801636, 10446294
MAR04798: Transport of Dodecenoyl Carnitine into Extra Cellular Space | Dodecenoyl Carnitine [cytosol] -> Dodecenoyl Carnitine [extracellular] | several | - | - | 20026021 Closed in the default model.
MAR04801: Transport of Decadienoyl Carnitine into the Extra Cellular Space | Decadienoyl Carnitine [cytosol] -> Decadienoyl Carnitine [extracellular] | several | - | - | 21215187 Closed in the default model.
MAR04805: Absorption Or Uptake of 13-Docosenoic Acid into Cells | ATP [cytosol] + cis-erucic acid [extracellular] + CoA [cytosol] -> AMP [cytosol] + PPi [cytosol] + 13-Docosenoyl Coenzyme A [cytosol] | several | - | SLC27A5 or SLC27A6 or SLC27A1 or SLC27A2 or SLC27A3 or SLC27A4 | 16868315, 17901542, 16357361, 17495600 Closed in the default model.
MAR04807: Transport of Docosanoic Acid by Diffusion | behenic acid [cytosol] -> behenic acid [endoplasmic reticulum] | several | - | - | 10331655, 11478365 Closed in the default model.
MAR05425: Fatty Acid Omega Oxidation by Hydroxylases (C22->C22Dc), Endoplasmatic Reticulum | behenic acid + 2 H+ + 3 NADPH + 3 O2 -> 4 H2O + 3 NADP+ + Docosanedioicacid | endoplasmic reticulum | - | CYP4F2 and CYP4F3 | 15716582, 19783438 Closed in the default model.
MAR04809: Transport of Docosanedioic Acid by Diffusion | Docosanedioicacid [endoplasmic reticulum] -> Docosanedioicacid [cytosol] | several | - | - | 10331655, 11478366 Closed in the default model.
MAR04813: Excretion of Docosanedioic Acid | Docosanedioicacid [cytosol] <-> Docosanedioicacid [extracellular] | several | - | - | 15716582
MAR05427: Fatty Acid Omega Oxidation (C22->W-Ohc22), Endoplasmatic Reticulum | behenic acid + NADPH + O2 -> H2O + NADP+ + W-Hydroxydocosanoicacid | endoplasmic reticulum | - | CYP4F2 and CYP4F3 | 15716582, 19783438
MAR06769: Transport of W-Hydroxydocosanoic Acid by Diffusion | W-Hydroxydocosanoicacid [endoplasmic reticulum] <-> W-Hydroxydocosanoicacid [cytosol] | several | - | - | 10331655, 11478366
MAR06350: Fatty Acid Omega Oxidation (W-Ohc22->C22Dc) | H2O + 2 NAD+ + W-Hydroxydocosanoicacid -> 2 H+ + 2 NADH + Docosanedioicacid | cytosol | - | ALDH3A2 and ADH5 | 15716582
MAR04968: Fatty Acid Beta Oxidation (C10:1->C8:0), Peroxisomal | (2E)-decenoyl-CoA + CoA + H2O + NAD+ -> acetyl-CoA + H+ + NADH + octanoyl-CoA | peroxisome | - | ACAA1 and EHHADH and HSD17B4 | 20558530
MAR05069: Fatty Acid Beta Xoidation (C12:1->C10), Peroxisomal | (2E)-dodecenoyl-CoA + CoA + H2O + NAD+ -> acetyl-CoA + decanoyl-CoA + H+ + NADH | peroxisome | - | ACAA1 and EHHADH and HSD17B4 | 10709653, 11296696, 11330072, 16766224
MAR05186: Fatty Acid Alpha Oxidation (2-Hydroxyphytanoyl Coenzyme A) (NADP), Peroxisomal | 2-hydroxyphytanoyl-CoA + H2O + NADP+ -> formyl-CoA + 2 H+ + NADPH + pristanic acid | peroxisome | - | ALDH3A2 and HACL1 | 11356164, 8144536
MAR05187: Fatty Acid Alpha Oxidation (2-Hydroxyphytanoyl Coenzyme A) (NAD), Peroxisomal | 2-hydroxyphytanoyl-CoA + H2O + NAD+ -> formyl-CoA + 2 H+ + NADH + pristanic acid | peroxisome | - | ALDH3A2 and HACL1 | 11591435
MAR05341: Fatty Acid Omega Oxidation (C16->W-Ohc16), Endoplasmatic Reticulum | H+ + NADPH + O2 + palmitate -> H2O + NADP+ + 16-hydroxyhexadecanoic acid | endoplasmic reticulum | - | CYP4F2 and CYP4F3 | 4703570, 9827430, 15060085 Closed in the default model.
MAR06773: Transport of W-Hydroxypalmitic Acid by Diffusion | 16-hydroxyhexadecanoic acid [endoplasmic reticulum] -> 16-hydroxyhexadecanoic acid [cytosol] | several | - | - | 10331655, 11478366 Closed in the default model.
MAR06349: Fatty Acid Omega Oxidation (W-Ohc16->C16Dc) | 16-hydroxyhexadecanoic acid + H2O + 2 NAD+ -> 3 H+ + 2 NADH + Hexadecanediocacid | cytosol | - | ALDH3A2 and ADH5 | 15060085, 4062873
MAR06498: Transport of Hexadecanedioc Acid by Diffusion | Hexadecanediocacid [cytosol] <-> Hexadecanediocacid [endoplasmic reticulum] | several | - | - | 10331655, 11478366
MAR05334: Fatty Acid Activation (C16Dc), Endoplasmatic Reticulum | ATP + CoA + Hexadecanediocacid -> AMP + PPi + Hexadecanedioyl Coenzyme A | endoplasmic reticulum | - | ACSL5 | 15060085, 4062873
MAR06499: Transport of Hexadecanedioyl Coa | Hexadecanedioyl Coenzyme A [endoplasmic reticulum] <-> Hexadecanedioyl Coenzyme A [cytosol] | several | - | DBI | 20511713, 11859412, 16908521, 8001684
MAR06502: Transport of Hexadecanedioyl Coa | Hexadecanedioyl Coenzyme A [endoplasmic reticulum] -> Hexadecanedioyl Coenzyme A [peroxisome] | several | - | DBI | 20511713, 11859412, 16908521, 8001684
MAR05331: Fatty Acid Beta Oxidation (C16Dc->C14Dc), Peroxisomal | CoA + H2O + NAD+ + O2 + Hexadecanedioyl Coenzyme A -> acetyl-CoA + H+ + H2O2 + NADH + Tetradecanedioyl Coenzyme A | peroxisome | - | ACAA1 and EHHADH and HSD17B4 and ACOX1 | 15060085, 9827430
MAR05182: Fatty Acid Beta Oxidation (C14Dc->C12Dc), Peroxisomal | CoA + H2O + NAD+ + O2 + Tetradecanedioyl Coenzyme A -> acetyl-CoA + H+ + H2O2 + NADH + Dodecanedioyl Coenzyme A | peroxisome | - | ACAA1 and EHHADH and HSD17B4 and ACOX1 | 15060085, 9827430, 12651823
MAR04509: Thioesterification of Dodecanedioyl Coenzyme A for Release into Cytosol | H2O + Dodecanedioyl Coenzyme A -> CoA + H+ + Dodecanedioic Acid | peroxisome | - | ACOT8 | 15007068, 18538142, 16141203
MAR04515: Transport of Dodecanedioic Acid by Diffusion | Dodecanedioic Acid [peroxisome] <-> Dodecanedioic Acid [cytosol] | several | - | - | 20086080, 16829065, 19801636, 10446294
MAR04511: Activation of Dodecanedioic Acid | ATP + CoA + Dodecanedioic Acid -> AMP + PPi + Dodecanedioyl Coenzyme A | cytosol | - | - | 16103133 Closed in the default model.
MAR05100: Fatty Acid Beta Oxidation (C12Dc->C10Dc), Peroxisomal | CoA + H2O + NAD+ + O2 + Dodecanedioyl Coenzyme A -> acetyl-CoA + H+ + H2O2 + NADH + Sebacoyl Coenzyme A | peroxisome | - | ACAA1 and EHHADH and HSD17B4 and ACOX1 | 15060085, 9827430, 20543534
MAR05026: Fatty Acid Beta Oxidation (C10Dc->C8Dc) | CoA + H2O + NAD+ + O2 + Sebacoyl Coenzyme A -> acetyl-CoA + H+ + H2O2 + NADH + Suberyl Coenzyme A | peroxisome | - | ACAA1 and EHHADH and HSD17B4 and ACOX1 | 15060085, 9827430
MAR06345: Fatty Acid Beta Oxidation (C8Dc->C6Dc), Peroxisomal | CoA + H2O + NAD+ + O2 + Suberyl Coenzyme A -> acetyl-CoA + H+ + H2O2 + NADH + Adipoyl Coenzyme A | peroxisome | - | ACAA1 and EHHADH and HSD17B4 and ACOX1 | 15060085, 9827430
MAR04445: Production of Adipoyl Carnitine | L-carnitine + Adipoyl Coenzyme A <-> CoA + Adipoyl Carnitine | peroxisome | - | CROT | 15060085, 18264800, 20560540
MAR04447: Thioesterification of Adipoyl Coenzyme A for Release into Cytosol | H2O + Adipoyl Coenzyme A -> CoA + H+ + Adipic Acid | peroxisome | - | ACOT8 | 15007068, 18538142, 16141203
MAR04443: Transport into Cytosol (Diffusion) | Adipic Acid [peroxisome] <-> Adipic Acid [cytosol] | several | - | - | 20086080, 16829065, 19801636, 10446294
MAR04441: Activation of Adipic Acid for Formation of Adipoyl Carnitine | ATP + CoA + Adipic Acid -> AMP + PPi + Adipoyl Coenzyme A | cytosol | - | - | 16103133 Closed in the default model.
MAR06285: Fatty Acid Beta Oxidation (C6Dc->C4Dc), Peroxisomal | CoA + H2O + NAD+ + O2 + Adipoyl Coenzyme A -> acetyl-CoA + H+ + H2O2 + NADH + succinyl-CoA | peroxisome | - | ACAA1 and EHHADH and HSD17B4 and ACOX1 | 15060085, 9827430
MAR06847: Production of Succinyl Carnitine | L-carnitine + succinyl-CoA <-> CoA + Succinyl Carnitine | peroxisome | - | CROT | 15060085, 18264800, 20560540
MAR06852: Thioesterification of Succinyl Coenzyme A for Release into Cytosol | H2O + succinyl-CoA -> CoA + H+ + succinate | peroxisome | - | ACOT8 or ACOT4 | 15007068, 18538142, 16141203
MAR11529: Formation of 3-Hydroxy-Adipoyl Coa | H2O + O2 + Adipoyl Coenzyme A -> H2O2 + 3-Hydroxy-Adipoyl Coenzyme A | peroxisome | 1.3.3.6, 4.2.1.17 | (EHHADH and ACOX1) or (ECH1 and ACOX1) | 2739576 Closed in the default model.
MAR11530: Formation of 3-Hydroxy-Adipate | H2O + 3-Hydroxy-Adipoyl Coenzyme A -> CoA + H+ + 3-Hydroxy-Adipate | peroxisome | - | - | 2739576 Closed in the default model.
MAR06777: Thioesterification of Suberyl Coenzyme A for Release into Cytosol | H2O + Suberyl Coenzyme A -> CoA + H+ + Suberic Acid | peroxisome | - | ACOT8 | 15007068, 18538142, 16141203
MAR06821: Transport of Suberic Acid into Cytosol (Diffusion) | Suberic Acid [peroxisome] <-> Suberic Acid [cytosol] | several | - | - | 20086080, 16829065, 19801636, 10446294
MAR06833: Activation of Suberic Acid for Formation of Suberyl Carnitine | ATP + CoA + Suberic Acid -> AMP + PPi + Suberyl Coenzyme A | cytosol | - | - | 16103133 Closed in the default model.
MAR06832: Production of Suberyl Carnitine | L-carnitine + Suberyl Coenzyme A <-> CoA + Suberyl Carnitine | peroxisome | - | CROT | 15060085, 18264800, 20560540
MAR11539: Formation of 3-Hydoxy-Suberyl Coa | H2O + O2 + Suberyl Coenzyme A -> H2O2 + 3-Hydoxy-Suberyl Coenzyme A | peroxisome | 1.3.3.6, 4.2.1.17 | (EHHADH and ACOX1) or (ECH1 and ACOX1) | - Closed in the default model.
MAR11540: Formation of 3-Hydoxy-Suberic Acid | H2O + 3-Hydoxy-Suberyl Coenzyme A -> CoA + H+ + 3-Hydoxy-Suberic Acid | peroxisome | - | - | - Closed in the default model.
MAR06809: Production of Sebacoyl Carnitine | L-carnitine + Sebacoyl Coenzyme A <-> CoA + Sebacoyl Carnitine | peroxisome | - | CROT | 15060085, 18264800, 20560540
MAR06810: Thioesterification of Sebacoylcoa for Release into Cytosol | H2O + Sebacoyl Coenzyme A -> CoA + H+ + Sebacicacid | peroxisome | - | ACOT8 | 15007068, 18538142, 16141203
MAR11534: Formation of 3-Hydroxy-Sebacoyl Coa | H2O + O2 + Sebacoyl Coenzyme A -> H2O2 + 3-Hydroxy-Sebacoyl Coenzyme A | peroxisome | 1.3.3.6, 4.2.1.17 | (EHHADH and ACOX1) or (ECH1 and ACOX1) | 8295400, 14708889, 1444166 Closed in the default model.
MAR11535: Formation of 3-Hydroxy-Sebacic Acid | H2O + 3-Hydroxy-Sebacoyl Coenzyme A -> CoA + H+ + 3-Hydroxy-Sebacic Acid | peroxisome | - | - | 8295400, 14708889, 1444166 Closed in the default model.
MAR05106: Production of Dodecanedioyl Carnitine | L-carnitine + Dodecanedioyl Coenzyme A <-> CoA + Dodecanedioyl Carnitine | peroxisome | - | CROT | 15060085, 18264800, 20560540
MAR05343: Fatty Acid Beta Oxidation (C17->C15), Mitochondrial | CoA + FAD + H2O + heptadecanoyl-CoA + NAD+ -> acetyl-CoA + FADH2 + H+ + NADH + pentadecanoyl-CoA | mitochondria | - | ACADVL and HADHA and HADHB | 18391478
MAR00755: Beta Oxidation of Long Chain Fatty Acid (Odd Chain) | 6 CoA + 6 FAD + 6 H2O + 6 NAD+ + pentadecanoyl-CoA -> 6 acetyl-CoA + 6 FADH2 + 6 H+ + 6 NADH + propanoyl-CoA | mitochondria | 1.3.99.3 | ACADM or ACADS | 2565344
MAR05185: Fatty Acid Beta Oxidation (C15->C13), Mitochondrial | CoA + FAD + H2O + NAD+ + pentadecanoyl-CoA -> acetyl-CoA + FADH2 + H+ + NADH + Tridecanoyl Coenzyme A | mitochondria | - | ACADVL and HADHA and HADHB | 18391478
MAR05110: Fatty Acid Beta Oxidation (C13->C11), Mitochondrial | CoA + FAD + H2O + NAD+ + Tridecanoyl Coenzyme A -> acetyl-CoA + FADH2 + H+ + NADH + Undecanoyl Coenzyme A | mitochondria | - | ACADVL and HADHA and HADHB | 18391478
MAR05030: Fatty Acid Beta Oxidation (C11->C9), Mitochondrial | CoA + FAD + H2O + NAD+ + Undecanoyl Coenzyme A -> acetyl-CoA + FADH2 + H+ + NADH + Nonanoyl Coenzyme A | mitochondria | - | ACADM and ECHS1 and HADH and ACAA2 | 18391478
MAR06347: Fatty Acid Beta Oxidation (C9->C7), Mitochondrial | CoA + FAD + H2O + NAD+ + Nonanoyl Coenzyme A -> acetyl-CoA + FADH2 + H+ + NADH + Heptanoyl Coenzyme A | mitochondria | - | ACADM and ECHS1 and HADH and ACAA2 | 18391478
MAR06319: Fatty Acid Beta Oxidation (C7->C5), Mitochondrial | CoA + FAD + H2O + NAD+ + Heptanoyl Coenzyme A -> acetyl-CoA + FADH2 + H+ + NADH + Pentanoyl Coenzyme A | mitochondria | - | ACADM and ECHS1 and HADH and ACAA2 | 18391478
MAR05988: Fatty Acid Beta Oxidation (C5->C3), Mitochondrial | CoA + FAD + H2O + NAD+ + Pentanoyl Coenzyme A -> acetyl-CoA + FADH2 + H+ + NADH + propanoyl-CoA | mitochondria | - | ACADS and ECHS1 and HADH and ACAA2 | 10200137
MAR05356: Fatty Acid Beta Oxidation (C18:2->C16:2), Mitochondrial | CoA + FAD + H2O + linoleoyl-CoA + NAD+ -> acetyl-CoA + FADH2 + H+ + NADH + 7,10-Hexadecadienoyl Coenzyme A | mitochondria | - | ACADVL and HADHA and HADHB | -
MAR05191: Fatty Acid Beta Oxidation (C16:2->C14:2), Mitochondrial | CoA + FAD + H2O + NAD+ + 7,10-Hexadecadienoyl Coenzyme A -> acetyl-CoA + FADH2 + H+ + NADH + 5,8-Tetradecadienoyl Coenzyme A | mitochondria | - | ACADVL and HADHA and HADHB | 20195903, 20490924, 17143551
MAR05357: Fatty Acid Beta Oxidation (C18:2->C18:2Oh), Mitochondrial | FAD + H2O + linoleoyl-CoA -> FADH2 + 3-Hydroxyoctadecadienoyl Coenzyme A | mitochondria | - | ACADVL and HADHA | 9510849
MAR06688: Transport of 3-Hydroxyoctadecadienoyl Coenzyme A from Mitochondria into Cytosol | 3-Hydroxyoctadecadienoyl Coenzyme A [mitochondria] <-> 3-Hydroxyoctadecadienoyl Coenzyme A [cytosol] | several | - | DBI | 20511713, 11859412, 16908521, 8001684
MAR05380: Fatty Acid Beta Oxidation (C22:5->C22:6), Mitochondrial | (4Z,7Z,10Z,13Z,16Z)-docosapentaenoyl-CoA + FAD -> FADH2 + 2,4,7,10,13,16-Docosahexenoyl Coenzyme A | mitochondria | - | ACADVL | 17374501
MAR05404: Fatty Acid Beta Oxidation (C22:6->C22:5), Mitochondrial | H+ + NADPH + 2,4,7,10,13,16-Docosahexenoyl Coenzyme A -> NADP+ + 3,7,10,13,16-Docosapentenoyl Coenzyme A | mitochondria | - | DECR1 | 7818482
MAR05383: Isomerization (C22:5), Mitochondrial | 3,7,10,13,16-Docosapentenoyl Coenzyme A -> 2,7,10,13,16-Docosapentenoyl Coenzyme A | mitochondria | - | ECI1 | 15351645
MAR05378: Fatty Acid Beta Oxidation (C22:5->C20:4), Mitochondrial | CoA + H2O + NAD+ + 2,7,10,13,16-Docosapentenoyl Coenzyme A -> acetyl-CoA + H+ + NADH + 5,8,11,14-Eicosatetraenoyl Coenzyme A | mitochondria | - | HADHA and HADHB | 20195903, 20490924, 17143551
MAR05373: Fatty Acid Beta Oxidation (C20:4->C18:4), Mitochondrial | CoA + FAD + H2O + NAD+ + 5,8,11,14-Eicosatetraenoyl Coenzyme A -> acetyl-CoA + FADH2 + H+ + NADH + 3,6,9,12-Octadecatetraenoyl Coenzyme A | mitochondria | - | ACADVL and HADHA and HADHB | 20195903, 20490924, 17143551
MAR05367: Isomerization of (C18:4), Mitochondrial | 3,6,9,12-Octadecatetraenoyl Coenzyme A -> 2,6,9,12-Octadecatetraenoyl Coenzyme A | mitochondria | - | ECI1 | 15351645
MAR05360: Fatty Acid Beta Oxidation (C18:4->C16:3), Mitochondrial | CoA + H2O + NAD+ + 2,6,9,12-Octadecatetraenoyl Coenzyme A -> acetyl-CoA + H+ + NADH + 4,7,10-Hexadecatrienoyl Coenzyme A | mitochondria | - | HADHA and HADHB | 20195903, 20490924, 17143551
MAR05408: Fatty Acid Beta Oxidation (C22:6->C22:7), Mitochondrial | (4Z,7Z,10Z,13Z,16Z,19Z)-docosahexaenoyl-CoA + FAD -> FADH2 + 2,4,7,10,13,16,19-Docosaheptenoyl Coenzyme A | mitochondria | - | ACADVL | 17374501
MAR05412: Fatty Acid Beta Oxidation (C22:7->C22:6), Mitochondrial | H+ + NADPH + 2,4,7,10,13,16,19-Docosaheptenoyl Coenzyme A -> NADP+ + 3,7,10,13,16,19-Docosahexenoyl Coenzyme A | mitochondria | - | DECR1 | 7818482
MAR05410: Isomerization (C22:6), Mitochondrial | 3,7,10,13,16,19-Docosahexenoyl Coenzyme A -> 2,7,10,13,16,19-Docosahexenoyl Coenzyme A | mitochondria | - | ECI1 | 15351645
MAR05403: Fatty Acid Beta Oxidation (C22:6->C20:5), Mitochondrial | CoA + H2O + NAD+ + 2,7,10,13,16,19-Docosahexenoyl Coenzyme A -> acetyl-CoA + H+ + NADH + 5,8,11,14,17-Eicosapentenoyl Coenzyme A | mitochondria | - | ACADVL and HADHA and HADHB | 20195903, 20490924, 17143551
MAR05376: Fatty Acid Beta Oxidation (C20:5->C18:5), Mitochondrial | CoA + FAD + H2O + NAD+ + 5,8,11,14,17-Eicosapentenoyl Coenzyme A -> acetyl-CoA + FADH2 + H+ + NADH + 3,6,9,12,15-Octadecapentenoyl Coenzyme A | mitochondria | - | ACADVL and HADHA and HADHB | 20195903, 20490924, 17143551
MAR05370: Isomerization (C18:5), Mitochondrial | 3,6,9,12,15-Octadecapentenoyl Coenzyme A -> 2,6,9,12,15-Octadecapentenoyl Coenzyme A | mitochondria | - | ECI1 | 15351645
MAR05369: Fatty Acid Beta Oxidation (C18:5->C16:4), Mitochondrial | CoA + H2O + NAD+ + 2,6,9,12,15-Octadecapentenoyl Coenzyme A -> acetyl-CoA + H+ + NADH + 4,7,10,13-Hexadecatetraenoyl Coenzyme A | mitochondria | - | ACADVL and HADHA and HADHB | 20195903, 20490924, 17143551
MAR11752: Hydrolysis of 5, 8, 11, 14, 17-Eicosapentenoylcoa to 5, 8, 11, 14, 17-Eicosapentenoic Acid | H2O + 5,8,11,14,17-Eicosapentenoyl Coenzyme A -> CoA + H+ + 5,8,11,14,17-Eicosapentenoic Acid | mitochondria | 3.1.2.2 | ACOT7 or ACOT8 or ACOT13 or ACOT2 | 11755680
MAR05428: Fatty Acid Beta Oxidation (C24:1->C22:1), Peroxisomal | (15Z)-tetracosenoyl-CoA + CoA + H2O + NAD+ + O2 -> acetyl-CoA + H+ + H2O2 + NADH + 13-Docosenoyl Coenzyme A | peroxisome | - | ACAA1 and EHHADH and HSD17B4 and ACOX1 | 20626744
MAR05377: Fatty Acid Beta Oxidation (C22:1->C20:1), Peroxisomal | CoA + H2O + NAD+ + O2 + 13-Docosenoyl Coenzyme A -> acetyl-CoA + H+ + H2O2 + NADH + 11-Eicosenoyl Coenzyme A | peroxisome | - | ACAA1 and EHHADH and HSD17B4 and ACOX1 | 20626744
MAR05372: Fatty Acid Beta Xoidation (C20:1->C18:1), Peroxisomal | CoA + H2O + NAD+ + O2 + 11-Eicosenoyl Coenzyme A -> acetyl-CoA + H+ + H2O2 + NADH + 9-Octadecenoyl Coenzyme A | peroxisome | - | ACAA1 and EHHADH and HSD17B4 and ACOX1 | 20626744, 3821403
MAR05350: Fatty Acid Beta Xoidation (C18:1->C16:1), Peroxisomal | CoA + H2O + NAD+ + O2 + 9-Octadecenoyl Coenzyme A -> acetyl-CoA + H+ + H2O2 + NADH + 7-Hexadecenoyl Coenzyme A | peroxisome | - | ACAA1 and EHHADH and HSD17B4 and ACOX1 | 10709653, 11296696, 11330072, 16766224, 3821403
MAR05189: Fatty Acid Beta Xoidation (C16:1->C14:1), Peroxisomal | CoA + H2O + NAD+ + O2 + 7-Hexadecenoyl Coenzyme A -> acetyl-CoA + H+ + H2O2 + NADH + 5-Tetradecenoyl Coenzyme A | peroxisome | - | ACAA1 and EHHADH and HSD17B4 and ACOX1 | 10709653, 11296696, 11330072, 16766224
MAR05119: Fatty Acid Beta Xoidation (C14:1->C12:1), Peroxisomal | CoA + H2O + NAD+ + O2 + 5-Tetradecenoyl Coenzyme A -> (3Z)-dodecenoyl-CoA + acetyl-CoA + H+ + H2O2 + NADH | peroxisome | - | ACAA1 and EHHADH and HSD17B4 and ACOX1 | 10709653, 11296696, 11330072, 16766224
MAR05999: Fatty Acid Beta Oxidation (C5->C5Oh), Mitochondrial | 3-methylcrotonyl-CoA + H2O -> 3-Hydroxyisovaleryl Coenzyme A | mitochondria | - | - | 8582058
MAR06503: Transport of 3-Hydroxyisovalerylcoa from Mitochondria into the Cytosol | 3-Hydroxyisovaleryl Coenzyme A [mitochondria] <-> 3-Hydroxyisovaleryl Coenzyme A [cytosol] | several | - | DBI | 20511713, 11859412, 16908521, 8001684
MAR06452: Fatty Acid Beta Oxidation Trans (C18:2->C16:2), Mitochondrial | (6Z,9Z)-octadecadienoyl-CoA + CoA + FAD + H2O + NAD+ -> acetyl-CoA + FADH2 + H+ + NADH + Trans7,10-Hexadecadienoyl Coenzyme A | mitochondria | - | ACADVL and HADHA and HADHB | 20195903, 20490924, 17143551
MAR05192: Fatty Acid Beta Oxidation (C16:2->C16:2Oh), Mitochondrial | FAD + H2O + Trans7,10-Hexadecadienoyl Coenzyme A -> FADH2 + 3-Hydroxy Trans7,10-Hexadecadienoyl Coenzyme A | mitochondria | - | ACADVL and HADHA | 21281499
MAR04616: Transport of 3-Hydroxy Trans7, 10-Hexadecadienoylcoa from Mitochondria into Cytosol | 3-Hydroxy Trans7,10-Hexadecadienoyl Coenzyme A [mitochondria] <-> 3-Hydroxy Trans7,10-Hexadecadienoyl Coenzyme A [cytosol] | several | - | DBI | 20511713, 11859412, 16908521, 8001684
MAR06449: Fatty Acid Beta Oxidation Trans (C16:2->C14:2), Mitochondrial | CoA + FAD + H2O + NAD+ + Trans7,10-Hexadecadienoyl Coenzyme A -> acetyl-CoA + FADH2 + H+ + NADH + Trans5,8Tetradecadienoyl Coenzyme A | mitochondria | - | ACADVL and HADHA and HADHB | 20195903, 20490924, 17143551
MAR05176: Fatty Acid Beta Oxidation (C14:2->C14:2Oh), Mitochondrial | FAD + H2O + Trans5,8Tetradecadienoyl Coenzyme A -> FADH2 + 3-Hydroxy Trans5,8Tetradecadienoyl Coenzyme A | mitochondria | - | ACADVL and HADHA | 21281499
MAR04578: Transport of 3-Hydroxytetradeca Dienoyl Coenzyme A from Mitochondria into Cytosol | 3-Hydroxy Trans5,8Tetradecadienoyl Coenzyme A [mitochondria] <-> 3-Hydroxy Trans5,8Tetradecadienoyl Coenzyme A [cytosol] | several | - | DBI | 20511713, 11859412, 16908521, 8001684
MAR06437: Fatty Acid Beta Oxidation Trans (C14:2->C12:2), Mitochondrial | CoA + FAD + H2O + NAD+ + Trans5,8Tetradecadienoyl Coenzyme A -> acetyl-CoA + FADH2 + H+ + NADH + Trans3,6Dodecadienoyl Coenzyme A | mitochondria | - | ACADVL and HADHA and HADHB | 20195903, 20490924, 17143551
MAR06418: Isomerization Trans (C12:2), Mitochondrial | Trans3,6Dodecadienoyl Coenzyme A -> Trans2,6Dodecadienoyl Coenzyme A | mitochondria | - | ECI1 | 15351645
MAR06407: Fatty Acid Beta Oxidation Trans (C12:2->C10:1), Mitochondrial | CoA + H2O + NAD+ + Trans2,6Dodecadienoyl Coenzyme A -> acetyl-CoA + H+ + NADH + Trans4Decenoyl Coenzyme A | mitochondria | - | ECHS1 and HADH and ACAA2 | 20195903, 20490924, 17143551
MAR06378: Fatty Acid Beta Oxidation Trans (C10:1->C10:2), Mitochondrial | FAD + Trans4Decenoyl Coenzyme A -> FADH2 + Cis2Trans4Decadienoyl Coenzyme A | mitochondria | - | ACADM | 15337167
MAR06390: Fatty Acid Beta Oxidation Trans (C10:2->C10:1), Mitochondrial | H+ + NADPH + Cis2Trans4Decadienoyl Coenzyme A -> NADP+ + trans-3-decenoyl-CoA | mitochondria | - | DECR1 | 7818482
MAR11736: Hydrolysis of Trans7, 10-Hexadecadienoylcoa to 7Z, 10Z-Hexadecadienoic Acid | H2O + Trans7,10-Hexadecadienoyl Coenzyme A -> CoA + H+ + 7Z,10Z-Hexadecadienoic Acid | mitochondria | 3.1.2.2 | ACOT7 or ACOT8 or ACOT13 or ACOT2 | 11755680
MAR06485: Transport of Glutaryl Coenzyme A from Mitochondria into Cytosol | glutaryl-CoA [mitochondria] <-> glutaryl-CoA [cytosol] | several | - | DBI | 20511713, 11859412, 16908521, 8001684
MAR06593: Transport of Isovaleryl Coenzyme A from Mitochondria into Cytosol | isovaleryl-CoA [mitochondria] -> isovaleryl-CoA [cytosol] | several | - | DBI | 20511713, 11859412, 16908521, 8001684
MAR06604: Uptake of Vaccenic Acid | ATP [cytosol] + cis-vaccenic acid [extracellular] + CoA [cytosol] -> AMP [cytosol] + PPi [cytosol] + 11-Octadecenoyl Coenzyme A [cytosol] | several | - | SLC27A5 or SLC27A6 or SLC27A1 or SLC27A2 or SLC27A3 or SLC27A4 | 16868315, 17901542, 16357361, 17495600
MAR06706: Transport of 3-Hydroxy-Octadecenoyl Carnitine into Extra Cellular Space | 3-Hydroxy-Octadecenoyl Carnitine [cytosol] -> 3-Hydroxy-Octadecenoyl Carnitine [extracellular] | several | - | - | 19720082 Closed in the default model.
MAR06846: Activation of Succinate | ATP + CoA + succinate -> AMP + PPi + succinyl-CoA | cytosol | - | - | 16103133
MAR06853: Transport of Myristoyl Carnitine into Extra Cellular Space | tetradecenoylcarnitine(5) [cytosol] -> tetradecenoylcarnitine(5) [extracellular] | several | - | - | 19720082 Closed in the default model.
MAR06857: Transport of Tetradecenoyl Carnitine into Extra Cellular Space | Tetradecenoyl Carnitine [cytosol] -> Tetradecenoyl Carnitine [extracellular] | several | - | - | 19720082 Closed in the default model.
MAR09948: Acylcoa Hydrolase, Cis, Cis-11, 14-Eicosadienoyl Coenzyme A | (11Z,14Z)-eicosadienoyl-CoA + H2O -> CoA + H+ + Cis,Cis-11,14-Eicosadienoic Acid | cytosol | 3.1.2.2 | - | -
MAR09949: Acylcoa Hydrolase, Cytosolic | H2O + hexanoyl-CoA -> CoA + H+ + Hexanoate (N-C6:0) | cytosol | 3.1.2.2 | - | - Closed in the default model.
MAR09950: Hydrolysis of Tetradecadienoyl Coenzyme A to Cis-5, 8-Tetradecadienoic Acid | H2O + Tetradecadienoyl Coenzyme A -> CoA + H+ + Cia-5,8, Tetradecadienoic Acid | cytosol | 3.1.2.2 | - | - Closed in the default model.
MAR11294: Hydrolysis of Fatty Acyl Coenzyme A (14:1) | H2O + Tetradecenoyl Coenzyme A (N-C14:1) -> (9E)-tetradecenoic acid + CoA + H+ | cytosol | - | ACOT1 | - Closed in the default model.
MAR11544: Formation of Hexanoic Acid | H2O + hexanoyl-CoA -> CoA + H+ + hexanoic acid | cytosol | - | - | 8371066 Closed in the default model.
MAR11545: Formation of 5-Hydroxy-Hexanoate | H+ + hexanoic acid + NADPH + O2 -> H2O + NADP+ + 5-Hydroxyhexanoic Acid | cytosol | - | - | 8371066 Closed in the default model.
MAR11548: Formation of 7-Hydroxy-Octanoate | H+ + NADPH + O2 + octanoic acid -> H2O + NADP+ + 7-Hydroxy-Octanoate | cytosol | - | - | 8799296, 2094705 Closed in the default model.
MAR11551: Formation of Ethylmalonyl Coa | butyryl-CoA + CO2 -> H+ + Ethylmalonyl Coenzyme A | cytosol | - | - | 500826, 8283379, 22133302, 8725270 Closed in the default model.
MAR11552: Formation of Ethylmalonic Acid | H2O + Ethylmalonyl Coenzyme A -> CoA + H+ + Ethylmalonic Acid | cytosol | - | - | 500826, 8283379, 22133302, 8725270 Closed in the default model.
MAR11558: Formation of Methyl-Succinyl Coa | Ethylmalonyl Coenzyme A -> Methyl-Succinyl Coenzyme A | cytosol | 1.1.1.27 | - | 8799296, 2094705 Closed in the default model.
MAR11559: Formation of Methyl-Succinate | H2O + Methyl-Succinyl Coenzyme A -> CoA + H+ + Methyl-Succinate | cytosol | - | - | 8799296, 2094705 Closed in the default model.
MAR11744: Dehydrogenation of Heptadecanoyl Coa | FAD + heptadecanoyl-CoA -> FADH2 + Trans-Delta-2-Heptadecanoyl Coenzyme A | mitochondria | 1.3.8.8 | ACADL | -
MAR11745: Hydrolysis of Heptadecenoyl Coa | H2O + Trans-Delta-2-Heptadecanoyl Coenzyme A -> CoA + H+ + Trans-Delta-2-Heptadecanoic Acid | mitochondria | 3.1.2.2 | ACOT7 or ACOT8 or ACOT13 or ACOT2 | 11755680
MAR11749: Hydrolysis of Trans, Cis, Cis-2, 11, 14-Eicosatrienoyl Coenzyme A to Trans, Cis, Cis-2, 11, 14-Eicosatrienoic Acid | H2O + trans,cis,cis-2,11,14-eicosatrienoyl-CoA -> CoA + H+ + Trans,Cis,Cis-2,11,14-Eicosatrienoic Acid | cytosol | 3.1.2.2 | ACOT7 or ACOT13 or ACOT11 or ACOT1 | 11755680 Closed in the default model.
MAR00562: Electron Transfer Flavoprotein | FADH2 + Electron Transfer Flavoprotein Oxidized -> FAD + Electron Transfer Flavoprotein Reduced | mitochondria | - | ETFB and ETFA | 3170610, 7601336
MAR00563: Electron Transfer Flavoprotein-Ubiquinone Oxidoreductase | ubiquinone + Electron Transfer Flavoprotein Reduced -> ubiquinol + Electron Transfer Flavoprotein Oxidized | mitochondria | 1.5.5.1 | ETFDH | 10444348, 12049629
MAR01675: Peroxisomal Acyl Coenzyme A Thioesterase | H2O + phytanoyl-CoA -> CoA + H+ + Phytanate | peroxisome | - | ACOT2 | 10944470
MAR05323: Fatty Acid Activation (C16Br), Peroxisomal | ATP + CoA + Phytanate -> AMP + phytanoyl-CoA + PPi | peroxisome | - | SLC27A2 | 11591435
Boundary reactions, extracellular, both ways: Cis,Cis-11,14-Eicosadienoic Acid.